Bacillus subtilis subsp. subtilis str. 168 SEED model (ModelSEED/ProjectNotebooks): Pyruvate metabolism II: acetyl-CoA, acetogenesis from pyruvate
Organism: Bacillus subtilis subsp. subtilis str. 168
5 reactions and 13 genes.

1. acetyl-CoA:enzyme N6-(dihydrolipoyl)lysine S-acetyltransferase (rxn01871), EC 2.3.1.12
   Acetyl-CoA + Dihydrolipoamide ⇌ CoA + S-Acetyldihydrolipoamide  (cytosol)
   Genes: (peg.1462) or (peg.808)

2. 2-(alpha-Hydroxyethyl)thiamine diphosphate:lipoamide (rxn02342), EC 1.2.4.1
   Lipoamide + 2-Hydroxyethyl-ThPP ⇌ TPP + S-Acetyldihydrolipoamide  (cytosol)
   Genes: peg.1460 and peg.1461

3. pyruvate:thiamin diphosphate acetaldehydetransferase (rxn00011), EC 1.2.4.1
   Pyruvate + TPP + H+ → CO2 + 2-Hydroxyethyl-ThPP  (cytosol)
   Genes: (peg.1460 and peg.1461) or (peg.2833 and peg.2834) or (peg.3608)

4. Acetaldehyde:NAD+ oxidoreductase (rxn00506), EC 1.2.1.3
   H2O + NAD + Acetaldehyde → NADH + Acetate + 2 H+  (cytosol)
   Genes: (peg.1936) or (peg.3801) or (peg.3888) or (peg.3991) or (peg.735)

5. Acetyl phosphate phosphohydrolase (rxn00227), EC 3.6.1.7
   H2O + Acetylphosphate → Phosphate + Acetate + 2 H+  (cytosol)
   Genes: peg.764

Genes: peg.1460, peg.1461, peg.2833, peg.2834, peg.3608, peg.1462, peg.808, peg.1936, peg.3801, peg.3888, peg.3991, peg.735, peg.764